Lipopolysaccharide biosynthesis in [Roseburia] sp. CAG:380 (metagenomic species pangenome msp_0207)
Subsystem of Gut microbiome atlas model msp_0207, a genome-scale metabolic model of [Roseburia] sp. CAG:380 (metagenomic species pangenome msp_0207). It holds 3 reactions.
The model file names no subsystems; reactions are grouped by the subsystem or pathway that their identifiers have in BiGG, VMH, KEGG or MetaCyc, so a group may be only a fragment of its pathway.

reaction | equation | compartment | EC | gene rule | PMID
CTP:3-deoxy-D-manno-octulosonate cytidylyltransferase | CTP + KDO → PPi + CMP-KDO | cytosol | 2.7.7.38 | - | -
UDP-3-O-(3-hydroxymyristoyl)glucosamine acyltransferase | UDP-3-O-(beta-hydroxymyristoyl)-D-glucosamine + HMA → H+ + UDP-2,3-bis(3-hydroxytetradecanoyl)glucosamine + ACP | cytosol | 2.3.1.- | - | -
UDP-2,3-bis(3-hydroxytetradecanoyl)-beta-D-glucosamine:2,3-bis-(3- | UDP-2,3-bis(3-hydroxytetradecanoyl)glucosamine + Lipid X ⇌ UDP + Lipid A disaccharide | cytosol | 2.4.1.182 | - | -